One subsystem of AGORA2 Escherichia coli O157 H7 str EC4009, a genome-scale metabolic model of Escherichia coli O157 H7 str EC4009, version 2.01: 13 reactions and 10 genes.

1. ATP phosphoribosyltransferase, EC 2.4.2.17
   ATP + 5-Phospho-alpha-D-ribose 1-diphosphate => Diphosphate + 1-(5-Phosphoribosyl)-ATP  (cytosol)
   Genes: 702430.3.15_1.peg

2. phosphoribosyl-ATP pyrophosphatase, EC 3.6.1.31
   H2O + 1-(5-Phosphoribosyl)-ATP => H+ + Diphosphate + 1-(5-Phosphoribosyl)-AMP  (cytosol)
   Genes: 702430.3.22_5_4.peg

3. phosphoribosyl-AMP cyclohydrolase, EC 3.5.4.19
   H2O + 1-(5-Phosphoribosyl)-AMP => 1-(5-Phosphoribosyl)-5-[(5-phosphoribosylamino)methylideneamino]imidazole-4-carboxamide  (cytosol)
   Genes: 702430.3.22_5_4.peg

4. 1-(5-phosphoribosyl)-5-[(5-phosphoribosylamino)methylideneamino)imidazole-4-carboxamide isomerase, EC 5.3.1.16
   1-(5-Phosphoribosyl)-5-[(5-phosphoribosylamino)methylideneamino]imidazole-4-carboxamide <=> 5-[(5-phospho-1-deoxyribulos-1-ylamino)methylideneamino]-1-(5-phosphoribosyl)imidazole-4-carboxamide  (cytosol)
   Genes: 702430.3.20_6.peg

5. Imidazole-glycerol-3-phosphate synthase, EC 2.4.2.-
   L-glutamine + 5-[(5-phospho-1-deoxyribulos-1-ylamino)methylideneamino]-1-(5-phosphoribosyl)imidazole-4-carboxamide => 5-Amino-1-(5-Phospho-D-ribosyl)imidazole-4-carboxamide + D-erythro-1-(Imidazol-4-yl)glycerol 3-phosphate + L-glutamate + H+  (cytosol)
   Genes: 702430.3.19_7.peg

6. imidazoleglycerol-phosphate dehydratase, EC 4.2.1.19
   D-erythro-1-(Imidazol-4-yl)glycerol 3-phosphate => H2O + 3-(Imidazol-4-yl)-2-oxopropyl phosphate  (cytosol)
   Genes: 702430.3.18_11_8.peg

7. Histidinol-phosphate aminotransferase (EC 2.6.1.9)
   2-Oxoglutarate + L-Histidinol phosphate <=> L-glutamate + 3-(Imidazol-4-yl)-2-oxopropyl phosphate  (cytosol)
   Genes: 702430.3.17_9.peg

8. histidinol-phosphatase, EC 3.1.3.15
   H2O + L-Histidinol phosphate => L-Histidinol + phosphate  (cytosol)
   Genes: 702430.3.18_11_8.peg

9. histidinol dehydrogenase, EC 1.1.1.23
   H2O + L-Histidinol + 2 NAD+ => 3 H+ + L-histidine + 2 NADH  (cytosol)
   Genes: 702430.3.16_15.peg

10. Histidase, EC 4.3.1.3
   L-histidine => Ammonium + Urocanate  (cytosol)
   Genes: EC4009_RS1000000130665

11. L-histidinol:NAD+ oxidoreductase
   L-Histidinol + NAD+ <=> H+ + L-Histidinal + NADH  (cytosol)
   Genes: EC4009_RS0100110

12. L-histidinal:NAD+ oxidoreductase
   H2O + L-Histidinal + NAD+ => 2 H+ + L-histidine + NADH  (cytosol)
   Genes: EC4009_RS0100110

13. iad[c] amidohydrolase, EC 3.5.1.4
   H2O + Indole-3-acetamide => indole-3-acetate + Ammonium  (cytosol)
   Genes: EC4009_RS0122800

Subsystem: Histidine metabolism